One subsystem of 1316413.3 (emmamglass/PATHGENN), a genome-scale metabolic model of Streptococcus salivarius: 8 reactions and 9 genes.
The model file names no subsystems; reactions are grouped by the subsystem or pathway that their identifiers have in BiGG, VMH, KEGG or MetaCyc, so a group may be only a fragment of its pathway.
The model names genes by KEGG entries, such as mpg:Theba_0630. These are probably homologs, not this organism's own genes.

- S-Adenosyl-L-methionine + 2-Polyprenyl-6-methoxy-1,4-benzoquinone <-> 2-Polyprenyl-3-methyl-6-methoxy-1,4-benzoquinone + S-Adenosyl-homocysteine + H+ in the cytosol. R08774 (EC 2.1.1.201), encoded by mpg:Theba_0630 or mara:D0851_03065.
- 2dmmq7 + S-Adenosyl-L-methionine <-> mql7 + S-Adenosyl-homocysteine + H+ in the cytosol. S-Adenosyl-L-Methione:Demethylmenaquinone Methyltransferase (EC 2.1.1.163), encoded by mpg:Theba_0630 or mara:D0851_03065.
- Demethylmenaquinol + S-Adenosyl-L-methionine <-> Menaquinol + S-Adenosyl-homocysteine + H+ in the cytosol. S-adenosyl-L-methione:demethylmenaquinol methyltransferase (EC 2.1.1.163), encoded by mpg:Theba_0630 or mara:D0851_03065.
- NADH + H+ + mql7 <-> NAD + Menaquinol in the cytosol. Nadh:Menaquinone Oxidoreductase (EC 1.6.5.2), encoded by ssah:HSISS4_01019 or ssr:SALIVB_1940 or ssah:HSISS4_01708 or bcz:BCE33L3128.
- 2-Octaprenyl-6-methoxy-1,4-benzoquinone + S-Adenosyl-L-methionine -> 2-Octaprenyl-3-methyl-6-methoxy-1,4-benzoquinone + S-Adenosyl-homocysteine + H+ in the cytosol. rxn03397_c (EC 2.1.1.201), encoded by mpg:Theba_0630 or mara:D0851_03065.
- Demethylphylloquinone + S-Adenosyl-L-methionine -> Vitamin K1 + S-Adenosyl-homocysteine + H+ in the cytosol. rxn04674 (EC 2.1.1.163), encoded by mpg:Theba_0630 or mara:D0851_03065.
- L-Tyrosine + 2-Oxoglutarate <-> L-Glutamate + p-hydroxyphenylpyruvate in the cytosol. Tyrosine Transaminase (EC 2.6.1.1, 2.6.1.5, 2.6.1.57), encoded by nbv:T478_0471 or ssah:HSISS4_00735 or mdv:C5Q96_00430.
- Pyruvate + 4-Hydroxybenzoate -> Chorismate in the cytosol. chorismate pyruvate-lyase (4-hydroxybenzoate-forming) (EC 4.1.3.40), no gene assigned.

Genes: mpg:Theba_0630, mara:D0851_03065, ssah:HSISS4_01019, ssr:SALIVB_1940, ssah:HSISS4_01708, bcz:BCE33L3128, nbv:T478_0471, ssah:HSISS4_00735, mdv:C5Q96_00430

Subsystem: Ubiquinone and other terpenoid-quinone biosynthesis